Cardiolipin Biosynthesis CL(i-14:0/i-12:0/a-17:0/a-21:0) (SMP0061705, PW062657)

Organism: Homo sapiens
Category: Disease

Summary:
Cardiolipin (CL) is an important component of the inner mitochondrial membrane where it constitutes about 20% of the total lipid composition. It is essential for the optimal function of numerous enzymes that are involved in mitochondrial energy metabolism. (Wikipedia) Cardiolipin biosynthesis occurs mainly in the mitochondria, but there also exists an alternative synthesis route for CDP-diacylglycerol that takes place in the endoplasmic reticulum. This second route may supplement this pathway. All membrane-localized enzymes are coloured dark green in the image. First, dihydroxyacetone phosphate (or glycerone phosphate) from glycolysis is used by the cytosolic enzyme glycerol-3-phosphate dehydrogenase [NAD(+)] to synthesize sn-glycerol 3-phosphate. Second, the mitochondrial outer membrane enzyme glycerol-3-phosphate acyltransferase esterifies an acyl-group to the sn-1 position of sn-glycerol 3-phosphate to form 1-acyl-sn-glycerol 3-phosphate (lysophosphatidic acid or LPA). Third, the enzyme 1-acyl-sn-glycerol-3-phosphate acyltransferase converts LPA into phosphatidic acid (PA or 1,2-diacyl-sn-glycerol 3-phosphate) by esterifying an acyl-group to the sn-2 position of the glycerol backbone. PA is then transferred to the inner mitochondrial membrane to continue cardiolipin synthesis. Fourth, magnesium-dependent phosphatidate cytidylyltransferase catalyzes the conversion of PA into CDP-diacylglycerol. Fifth, CDP-diacylglycerol--glycerol-3-phosphate 3-phosphatidyltransferase synthesizes phosphatidylglycerophosphate (PGP). Sixth, phosphatidylglycerophosphatase and protein-tyrosine phosphatase dephosphorylates PGP to form phosphatidylglycerol (PG). Last, cardiolipin synthase catalyzes the synthesis of cardiolipin by transferring a phosphatidyl group from a second CDP-diacylglycerol to PG. It requires a divalent metal cation cofactor. Newly synthesized cardiolipins undergo remodeling, a process carried out by the enzyme tafazzin. A mutated tafazzin gene disrupts this post-synthetic remodeling and causes Barth syndrome (BTHS), an X-linked human disease (PMID: 16973164). BTHS patients seem to lack acyl specificity and consequently, many potential cardiolipin species can exist (PMID: 16226238).

Proteins:
Phosphatidate cytidylyltransferase 2 (CDS2, O95674); Cardiolipin synthase (CRLS1, Q9UJA2); CDP-diacylglycerol--glycerol-3-phosphate 3-phosphatidyltransferase, mitochondrial (PGS1, Q32NB8); Glycerol-3-phosphate acyltransferase 1, mitochondrial (GPAM, Q9HCL2); Glycerol-3-phosphate dehydrogenase [NAD(+)], cytoplasmic (GPD1, P21695); Phosphatidylglycerophosphatase and protein-tyrosine phosphatase 1 (PTPMT1, Q8WUK0); 1-acyl-sn-glycerol-3-phosphate acyltransferase epsilon (AGPAT5, Q9NUQ2)

Metabolites:
CDP-DG(a-17:0/a-21:0); CDP-DG(i-14:0/i-12:0); CL(i-14:0/i-12:0/a-17:0/a-21:0); Coenzyme A; Cytidine monophosphate; Cytidine triphosphate; Dihydroxyacetone phosphate; Glycerol 3-phosphate; Hydrogen Ion; Isododecanoyl-CoA; Isotetradecanoyl-CoA; LPA(i-14:0/0:0); NAD; NADH; PA(i-14:0/i-12:0); PG(i-14:0/i-12:0); PGP(i-14:0/i-12:0); Phosphate; Pyrophosphate; Water

Reactions and transport:
1. NADH + Dihydroxyacetone phosphate + Hydrogen Ion => NAD + Glycerol 3-phosphate; catalysed by Glycerol-3-phosphate dehydrogenase [NAD(+)], cytoplasmic (GPD1)
2. Isotetradecanoyl-CoA + Glycerol 3-phosphate => Coenzyme A + LPA(i-14:0/0:0); catalysed by Glycerol-3-phosphate acyltransferase 1, mitochondrial (GPAM)
3. LPA(i-14:0/0:0) + Isododecanoyl-CoA => Coenzyme A + PA(i-14:0/i-12:0); catalysed by 1-acyl-sn-glycerol-3-phosphate acyltransferase epsilon (AGPAT5)
4. PA(i-14:0/i-12:0) + Cytidine triphosphate => CDP-DG(i-14:0/i-12:0) + Pyrophosphate; catalysed by Phosphatidate cytidylyltransferase 2 (CDS2); EC 2.7.7.41
5. CDP-DG(i-14:0/i-12:0) + Glycerol 3-phosphate => Cytidine monophosphate + PGP(i-14:0/i-12:0); catalysed by CDP-diacylglycerol--glycerol-3-phosphate 3-phosphatidyltransferase, mitochondrial (PGS1); EC 2.7.8.5
6. Water + PGP(i-14:0/i-12:0) => PG(i-14:0/i-12:0) + Phosphate; catalysed by Phosphatidylglycerophosphatase and protein-tyrosine phosphatase 1 (PTPMT1)
7. PG(i-14:0/i-12:0) + CDP-DG(a-17:0/a-21:0) => Cytidine monophosphate + CL(i-14:0/i-12:0/a-17:0/a-21:0); catalysed by Cardiolipin synthase (CRLS1)

Linked pathways:
Glycolysis via Dihydroxyacetone phosphate

References:
PMID 16678169, PMID 21173190, PMID 22409430, PMID 18238778, PMID 16460752, PMID 24549054, PMID 7772607, PMID 14702039, PMID 17974005